2702.191 (emmamglass/Gardnerella_Pangenome), a genome-scale metabolic model of Gardnerella vaginalis: subsystems with one or two reactions
The model file names no subsystems; reactions are grouped by the subsystem or pathway that their identifiers have in BiGG, VMH, KEGG or MetaCyc, so a group may be only a fragment of its pathway.
The model names genes by KEGG entries, such as bbp:BBPR_0482. These are probably homologs, not this organism's own genes.

lactose degradation II
- 3-Ketolactose + H2O <-> beta-D-Glucose + 3-Keto-beta-D-galactose in the cytosol. 3-Ketolactose Hydrolase (EC 3.2.1.23), encoded by bbp:BBPR_0482 or lrs:PX52LOC_03356 or gvh:HMPREF9231_1385 or alus:STSP2_02529.

D-Alanine metabolism
- L-Alanine <-> D-Alanine in the cytosol. ALAR (EC 5.1.1.1), encoded by rrs:RoseRS_2559 or coa:DR71_1499 or gvg:HMPREF0421_20911.
- ATP + 2 D-Alanine -> ADP + Phosphate + H+ + Ala-Ala in the cytosol. ALAALAr (EC 6.3.2.4), encoded by gvh:HMPREF9231_1243.

molybdenum cofactor biosynthesis
- Molybdate + 5'-O-{[({[(5aR,8R,9aR)-2-amino-4-oxo-6-sulfanyl-7-sulfido-3,5,5a,8,9a,10-hexahydro-4H-pyrano[3,2-g]pteridin-8-yl]methoxy}phosphinato)oxy]phosphinato}adenosine + H+ <-> Mo-molybdopterin + H2O + AMP in the cytosol. Adenylyl-Molybdopterin:Molybdate Molybdate Transferase (Amp-Forming) (EC 2.10.1.1), encoded by aai:AARI_04680 or lxl:KDY119_02433 or iva:Isova_2221.

phenazine-1-carboxylate biosynthesis
- L-Glutamine + Chorismate <-> 2-amino-2-deoxyisochorismic acid + L-Glutamate in the cytosol. (2S)-2-Amino-4-Deoxychorismate:L-Glutamate Aminotransferase (EC 2.6.1.86), encoded by mste:MSTE_00260.

Chloroalkane and chloroalkene degradation
- cis-3-Chloro-2-propene-1-ol + NAD <-> cis-3-Chloroallyl aldehyde + NADH + H+ in the cytosol. cis-3-Chloro-2-propene-1-ol:NAD+ oxidoreductase (EC 1.1.1.1), encoded by gvg:HMPREF0421_21285 or gvg:HMPREF0421_20841.
- Ethyne + H2O + ATP + H+ + Reducedferredoxin <-> Ethylene + ADP + Phosphate + Oxidizedferredoxin in the cytosol. Reduced Ferredoxin:Acetylene Oxidoreductase (Atp-Hydrolysing) (EC 1.18.6.1), encoded by cyp:PCC8801_1785.

Naphthalene degradation
- (2-Naphthyl)methanol + NAD <-> 2-Naphthaldehyde + NADH + H+ in the cytosol. Alcohol:Nad+ Oxidoreductase (EC 1.1.1.1), encoded by gvg:HMPREF0421_21285 or gvg:HMPREF0421_20841.
- 1-Naphthalenemethanol + NAD <-> 1-Naphthaldehyde + NADH + H+ in the cytosol. 1-Hydroxymethylnaphthalene:Nad+ Oxidoreductase (EC 1.1.1.1), encoded by gvg:HMPREF0421_21285 or gvg:HMPREF0421_20841.

Fatty Acid Degradation
- 1-Alcohol + NAD <-> RCHO + NADH + H+ in the cytosol. primary_alcohol:NAD+ oxidoreductase (EC 1.1.1.1, 1.1.1.71), encoded by gvg:HMPREF0421_21285 or gvg:HMPREF0421_20841.
- 2 Acetyl-CoA <-> CoA + Acetoacetyl-CoA in the cytosol. Acetyl-Coa C-Acyltransferase, Putative / 3-Ketoacyl-Coa Thiolase, Putative (EC 2.3.1.9), encoded by gvg:HMPREF0421_21107.

Butanoate metabolism
- Butanal + NAD + CoA <-> Butyryl-CoA + NADH + H+ in the cytosol. butanal dehydrogenase (EC 1.2.1.10, 1.2.1.57, 1.2.1.87), encoded by gvg:HMPREF0421_21285.
- 4-Oxobutanoate + NADH + H+ <-> 4-Hydroxybutanoate + NAD in the cytosol. 4-Hydroxybutanoate:NAD+ oxidoreductase (EC 1.1.1.61, 1.2.1.16), encoded by gvh:HMPREF9231_0570.

Synthesis and degradation of ketone bodies
- Acetoacetyl-CoA + H2O + Acetyl-CoA -> HMG-CoA + CoA + H+ in the cytosol. Hydroxymethylglutaryl Coa Synthase, Mitochondrial (EC 2.3.3.10, 4.1.3.5), encoded by gvg:HMPREF0421_21109.

Cyanoamino acid metabolism
- H2O + (R)-Prunasin <-> Mandelonitrile + ALPHA-D-GLUCOSE in the cytosol. (R)-Prunasin beta-D-glucohydrolase (EC 3.2.1.118), encoded by noa:BKM31_32915 or now:GBF35_11770.
- (R)-Prunasin + ALPHA-D-GLUCOSE <-> (R)-Amygdalin + H2O in the cytosol. amygdalin beta-glucosidase (EC 3.2.1.117), encoded by noa:BKM31_32915 or now:GBF35_11770.

Phenylpropanoid biosynthesis
- beta-D-Glucosyl-2-coumarinate + H2O <-> 2-Coumarinate + beta-D-Glucose in the cytosol. Beta-D-Glucosyl-2-Coumarinate Glucohydrolase (EC 3.2.1.21), encoded by noa:BKM31_32915 or now:GBF35_11770.

Citrate cycle (TCA cycle)
- Succinate + Q <-> Fumarate + QH2 in the cytosol. Complex_II (EC 1.3.5.1), encoded by gvg:HMPREF0421_20564 or gvh:HMPREF9231_0611.
- L-Malate <-> H2O + Fumarate in the cytosol. Fumarate Hydratase (EC 4.2.1.2), encoded by ccv:CCV52592_0433.

Biotin metabolism
- BIOT + ATP -> Biotinyl-5-AMP + PPi in the cytosol. Biotin:CoA ligase (AMP-forming) (EC 6.2.1.11, 6.3.4.10, 6.3.4.11), encoded by gvh:HMPREF9231_1192 or dga:DEGR_01000.
- Apo-[carboxylase] + Biotinyl-5-AMP <-> Holo-[carboxylase] + AMP + 2 H+ in the cytosol. Biotinyl-5'-AMP:apo-[carboxylase] ligase (AMP-forming) (EC 6.3.4.10, 6.3.4.11, 6.3.4.15), encoded by gvh:HMPREF9231_1192 or dga:DEGR_01000.

Taurine and hypotaurine metabolism
- Phosphate + Acetyl-CoA <-> Acetylphosphate + CoA in the cytosol. Acetyl-Coa:Phosphate Acetyltransferase (EC 2.3.1.8), encoded by gvh:HMPREF9231_0975.
- ATP + Acetate <-> ADP + Acetylphosphate in the cytosol. Acetate Kinase (Ec:2.7.2.1) (EC 2.7.2.15), encoded by gvh:HMPREF9231_0976.

Zeatin biosynthesis
- tRNA + DMAPP <-> tRNA containing 6-isopentenyladenosine + PPi in the cytosol. delta2-isopentenyl-diphosphate:tRNA isopentenyltransferase (EC 2.5.1.75), encoded by gvh:HMPREF9231_0969.

base-degraded thiamine salvage
- NH3 + Toxopyrimidine -> (4-amino-2-methylpyrimidin-5-yl)methanaminium + H2O + H+ in the cytosol. 4-amino-5-aminomethyl-2-methylpyrimidine aminohydrolase (EC 3.5.99.2), encoded by gvh:HMPREF9231_0569.

Biosynthesis of ansamycins
- Aminofructose 6-phosphate + ribose-5-phosphate <-> Iminoerythrose 4-phosphate + Sedoheptulose7-phosphate in the cytosol. 1-deoxy-1-imino-D-erythrose 4-phosphate synthase (EC 2.2.1.1), encoded by gvg:HMPREF0421_20791.

ribose phosphorylation
- Ribose <-> beta-D-Ribofuranose in the cytosol. D-Ribose Pyranase (EC 5.-.-.-, 5.4.99.-, 5.4.99.62), encoded by gvg:HMPREF0421_20201.

Steroid hormone biosynthesis
- Estrone 3-sulfate + H2O -> Estrone + Sulfate + H+ in the cytosol. Estrone 3-sulfate sulfohydrolase (EC 3.1.6.1, 3.1.6.2), encoded by vir:X953_15095.

enterobacterial common antigen biosynthesis
- UDP-N-acetylglucosamine + Undecaprenylphosphate <-> Undecaprenyl diphospho N-acetyl-glucosamine + UMP in the cytosol. Udp-N-Acetyl-D-Glucosamine:Undecaprenyl-Phosphate N-Acetyl-D-Glucosamine Phosphotransferase (EC 2.7.8.33), encoded by gvg:HMPREF0421_20944.

superpathway of seleno-compound metabolism
- O-Acetyl-L-serine + Selenide <-> Selenocysteine + Acetate in the cytosol. O3-Acetyl-L-serine acetate-lyase (adding hydrogen sulfide) (EC 2.5.1.47), encoded by pfla:Pflav_073950 or gvh:HMPREF9231_0553.

Glycosphingolipid biosynthesis - ganglio series
- GM2 + H2O <-> N-Acetyl-beta-D-galactosamine + GM3 in the cytosol. N-Acetyl-D-galactosaminyl-(N-acetylneuraminyl)-D-galactosyl-D- glucosylceramide N-acetylhexosaminohydrolase (EC 3.2.1.52), encoded by acel:acsn021_26320 or vig:BKP57_05100 or gdj:Gdia_1396 or air:NCTC12972_01135.

Ascorbate and aldarate metabolism
- L-Ascorbate + Protein N-pros-phosphohistidine <-> L-Ascorbate 6-phosphate + Protein histidine in the cytosol. rxn07486 (EC 2.7.1.69), encoded by gvh:HMPREF9231_0676.

cyanate degradation
- H+ + H2CO3 <-> H2O + CO2 in the cytosol. Carbonic acid hydro-lyase (EC 4.2.1.1), encoded by gvg:HMPREF0421_20156.

Glutathione metabolism
- R-S-Cysteinylglycine + H2O <-> R-S-Alanine + Glycine in the cytosol. Cytosol Aminopeptidase (EC 3.4.11.1, 3.4.11.2, 3.4.11.23), encoded by gvh:HMPREF9231_0348.
- Cys-Gly + H2O <-> Glycine + L-Cysteine in the cytosol. L-cysteinylglycine dipeptidase (EC 3.4.11.1, 3.4.11.2, 3.4.11.23), encoded by gvh:HMPREF9231_0348.

S-methyl-5'-thioadenosine degradation III
- H2O + H+ + 5-Methylthioadenosine <-> 5'-Deoxy-5'-methylthioinosine + NH3 in the cytosol. S-Methyl-5'-Thioadenosine Amidohydrolase (EC 3.5.4.31), encoded by ddl:Desdi_2652.

Histidine metabolism
- imidazole acetol-phosphate + L-Glutamate <-> L-histidinol-phosphate + 2-Oxoglutarate in the cytosol. 5-Amino-2-oxopentanoate:2-oxoglutarate aminotransferase (EC 2.6.1.9), encoded by gvh:HMPREF9231_0222.

Styrene degradation
- Acrylamide + H2O -> Acrylate + NH3 in the cytosol. Acrylamidase (EC 3.5.1.4), encoded by vei:Veis_0353 or lagg:B0E33_10030.

Sulfur metabolism
- Alkanesulfonate + FMNH2 + O2 <-> H2O + FMN + Sulfite + RCHO in the cytosol. alkanesulfonate, reduced-FMN:oxygen oxidoreductase (EC 1.14.14.5), encoded by pam:PANA_1376.

Retinol metabolism
- Retinol + NAD <-> Retinal + NADH + H+ in the cytosol. Retinol Dehydrogenase (EC 1.1.1.1, 1.1.1.105), encoded by gvg:HMPREF0421_20841.

Caprolactam degradation
- 2-Oxepanone + H2O -> 6-Hydroxyhexanoate + H+ in the cytosol. epsilon-Caprolactone lactonohydrolase (EC 3.1.1.-, 3.1.1.17), encoded by lmoi:VV02_08280.

Butirosin and neomycin biosynthesis
- NADPH + FMN + H+ <-> NADP + FMNH2 in the cytosol. FMN reductase (EC 1.5.1.-, 1.5.1.29, 1.5.1.38), encoded by gvh:HMPREF9231_0112.

Chlorocyclohexane and chlorobenzene degradation
- Chloroacetic acid + H2O <-> Cl- + H+ + Glycolate in the cytosol. Chloroacetic acid halidohydrolase (EC 3.8.1.2, 3.8.1.3), encoded by gvh:HMPREF9231_0881.

Nitrotoluene degradation
- 2,4-Diamino-6-nitrotoluene <-> 2,4-Diamino-6-hydroxylaminotoluene in the cytosol. rxn07824 (EC 1.12.99.6, 1.2.7.1, 1.2.99.2), encoded by cthm:CFE_0172.

glycerol degradation V
- Glycerone + Phosphoenolpyruvate -> Pyruvate + Glycerone-phosphate in the cytosol. Phosphoenolpyruvate:glycerone phosphotransferase (EC 2.7.1.121), encoded by labt:FIU93_29430.

superpathway of coenzyme A biosynthesis III (mammals)
- ADP + H+ -> ATP + PAN in the cytosol. type III pantothenate kinase (EC 2.7.1.33), no gene assigned.

superpathway of indole-3-acetate conjugate biosynthesis
- ATP + L-Leucine + Indoleacetate -> PPi + AMP + H+ in the cytosol. rxn46381_c, no gene assigned.

superpathway of chorismate metabolism
- L-Glutamate -> L-Glutamine + Chorismate in the cytosol. rxn47399_c (EC 2.6.1.85), no gene assigned.

assimilatory sulfate reduction II
- 3 H2O + H2S + 6 Oxidized-ferredoxins <-> 6 H+ + Sulfite + 6 Reduced-ferredoxins in the cytosol. SULFITE-REDUCTASE-FERREDOXIN-RXN (EC 1.8.7.1), no gene assigned.

hydrogen sulfide biosynthesis II (mammalian)
- L-Cysteine <-> H2S + (2R)-2-azaniumyl-4-{[(2R)-2-azaniumyl-2-carboxylatoethyl]sulfanyl}butanoate in the cytosol. rxn45238_c, no gene assigned.

indolmycin biosynthesis
- Pyruvate + L-Tryptophan -> L-Alanine in the cytosol. rxn46162_c (EC 2.6.1.99), no gene assigned.

lovastatin biosynthesis
- 11 NADPH + S-Adenosyl-L-methionine + Acetyl-CoA + 18 H+ + 8 Malonyl-CoA -> Dihydromonacolin L + 6 H2O + 11 NADP + 9 CoA + 8 CO2 + S-Adenosyl-homocysteine in the cytosol. Acyl-Coa:Malonyl-Coa C-Acyltransferase (Decarboxylating, Oxoacyl- And Enoyl-Reducing, Thioester-Hydrolysing) (EC 2.3.1.161), no gene assigned.

Steroid biosynthesis
- Squalene 2,3-oxide <-> Cycloartenol in the cytosol. (S)-2,3-Epoxysqualene mutase (cyclizing, cycloartenol-forming) (EC 5.4.99.8), no gene assigned.

archaetidylserine and archaetidylethanolamine biosynthesis
- 16 Oxidized-ferredoxins + (2S)-2,3-bis{[(3R,7R,11R)-3,7,11,15-tetramethylhexadecyl]oxy}propyl phosphate <-> 16 H+ + 2,3-Bis-O-(geranylgeranyl)glycerol 1-phosphate + 16 Reduced-ferredoxins in the cytosol. rxn45744_c, no gene assigned.
- 8 NAD(P)+ + (2S)-2,3-bis{[(3R,7R,11R)-3,7,11,15-tetramethylhexadecyl]oxy}propyl phosphate <-> 8 NADH-P-OR-NOP + 8 H+ + 2,3-Bis-O-(geranylgeranyl)glycerol 1-phosphate in the cytosol. rxn46348_c (EC 1.3.1.101), no gene assigned.

hydrogen production I
- NAD + 2 H2 + 2 Oxidized-ferredoxins <-> NADH + 3 H+ + 2 Reduced-ferredoxins in the cytosol. bifurcating [FeFe] hydrogenase (EC 1.12.1.4), no gene assigned.

1,3-propanediol biosynthesis (engineered)
- D-Glucose [extracellular] + H+ [extracellular] <-> D-Glucose [cytosol] + H+ [cytosol]. D-glucose transport in via proton symport, no gene assigned.

(1'S,5'S)-averufin biosynthesis
- 2-Hexanoyl-1,3,6,8-tetrahydroxyanthracen-9(10H)-one -> Acetyl-CoA in the cytosol. RXN-9479, no gene assigned.

iron reduction and absorption
- 2 Fe2+ [extracellular] <-> 2 Fe2+ [cytosol]. RXN-9458.ce, no gene assigned.

Biosynthesis of 12-, 14- and 16-membered macrolides
- 9 NADPH + 21 H+ + 7 Malonyl-CoA + 2-Methylbutyryl-CoA + 5 Methylmalonyl-CoA <-> 5 H2O + 9 NADP + 13 CoA + 12 CO2 + 6,8a-Seco-6,8a-deoxy-5-oxoavermectin ''2a'' aglycone in the cytosol. R06480, no gene assigned.

nitrite-dependent anaerobic methane oxidation
- 2 NO <-> O2 + N2 in the cytosol. R09996, no gene assigned.

Aflatoxin biosynthesis
- 8 H+ + 7 Malonyl-CoA + Hexanoyl-ACP <-> 2 H2O + 7 CoA + 7 CO2 + ACP + 2-Hexanoyl-1,3,6,8-tetrahydroxyanthracen-9(10H)-one in the cytosol. malonyl-CoA:hexanoate malonyltransferase (norsolorinic acid anthrone-forming) (EC 2.3.1.221), no gene assigned.

stearate biosynthesis III (fungi)
- CoA + Stearoyl-[acyl-carrier protein] <-> strcoa + ACP in the cytosol. rxn40849_c, no gene assigned.